# Metabolic pathways - Priestia megaterium QM B1551 (part 9 of 9)
KEGG pathway bmq01100
Organism: Priestia megaterium QM B1551 (Prokaryotes > Bacteria > Bacilli > Priestia)
Projected from a reference pathway through KEGG orthologs, so not all of it need apply to this organism.

Other genes on the map
spoVD (BMQ_4280): stage V sporulation protein [K08384]
pbpB (BMQ_4281): penicillin-binding protein 2B [K08724]
BMQ_0597: penicillin-binding protein F [K12555; EC 2.4.99.28, 3.4.16.4]
pbpF (BMQ_2971): penicillin-binding protein 1F [K12555; EC 2.4.99.28, 3.4.16.4]
BMQ_3646: glycosyl hydrolase, family 31 [K15922; EC 3.2.1.199]
pbpF (BMQ_5193): penicillin-binding protein [K21464; EC 2.4.99.28, 3.4.16.4]
BMQ_0602: Penicillin binding protein [K21465]
pbpA (BMQ_4514): penicillin-binding protein [K21465]
BMQ_3645: conserved hypothetical protein [K28652; EC 5.3.1.31]
BMQ_3492: putative N-acylglucosamine 2-epimerase [K29027; EC 5.3.1.7]

Modules complete in this genome
Valine/isoleucine biosynthesis, pyruvate => valine / 2-oxobutanoate => isoleucine (M00019)
Serine biosynthesis, glycerate-3P => serine (M00020)
Cysteine biosynthesis, serine => cysteine (M00021)
Shikimate pathway, phosphoenolpyruvate + erythrose-4P => chorismate (M00022)
GABA (gamma-Aminobutyrate) shunt (M00027)
Riboflavin biosynthesis, plants and bacteria, GTP => riboflavin/FMN/FAD (M00125)
Tetrahydrofolate biosynthesis, GTP => THF (M00126)
C10-C20 isoprenoid biosynthesis, bacteria (M00364)
Histidine biosynthesis, PRPP => histidine (M00026)
Ornithine biosynthesis, glutamate => ornithine (M00028)
Pyrimidine degradation, uracil => beta-alanine, thymine => 3-aminoisobutanoate (M00046)
De novo purine biosynthesis, PRPP + glutamine => IMP (M00048)
Adenine ribonucleotide biosynthesis, IMP => ADP,ATP (M00049)
Guanine ribonucleotide biosynthesis, IMP => GDP,GTP (M00050)
Pyrimidine ribonucleotide biosynthesis, UMP => UDP/UTP,CDP/CTP (M00052)
Deoxyribonucleotide biosynthesis, ADP/GDP/CDP/UDP => dATP/dGTP/dCTP/dUTP (M00053)
Methionine salvage pathway (M00034)
beta-Oxidation, acyl-CoA synthesis (M00086)
Polyamine biosynthesis, arginine => agmatine => putrescine => spermidine (M00133)
C1-unit interconversion, prokaryotes (M00140)
Formaldehyde assimilation, ribulose monophosphate pathway (M00345)
Histidine degradation, histidine => N-formiminoglutamate => glutamate (M00045)
Citrate cycle, first carbon oxidation, oxaloacetate => 2-oxoglutarate (M00010)
Citrate cycle, second carbon oxidation, 2-oxoglutarate => oxaloacetate (M00011)
Glyoxylate cycle (M00012)
Glycolysis, core module involving three-carbon compounds (M00002)
Gluconeogenesis, oxaloacetate => fructose-6P (M00003)
Pentose phosphate pathway (Pentose phosphate cycle) (M00004)
PRPP biosynthesis, ribose-5P => PRPP (M00005)
Pentose phosphate pathway, oxidative phase, glucose-6P => ribulose-5P (M00006)
Glycolysis (Embden-Meyerhof pathway), glucose => pyruvate (M00001)
NAD biosynthesis, aspartate => quinolinate => NAD (M00115)
Menaquinone biosynthesis, chorismate (+ polyprenyl-PP) => menaquinol (M00116)
Pantothenate biosynthesis, valine/L-aspartate => pantothenate (M00119)
Lysine biosynthesis, acetyl-DAP pathway, aspartate => lysine (M00525)
Pentose phosphate pathway, non-oxidative phase, fructose-6P => ribose-5P (M00007)
Citrate cycle (TCA cycle, Krebs cycle) (M00009)
Proline biosynthesis, glutamate => proline (M00015)
Methionine biosynthesis, aspartate => homoserine => methionine (M00017)
Threonine biosynthesis, aspartate => homoserine => threonine (M00018)
Coenzyme A biosynthesis, pantothenate => CoA (M00120)
Cobalamin biosynthesis, cobyrinate a,c-diamide => cobalamin (M00122)
Biotin biosynthesis, pimeloyl-ACP/CoA => biotin (M00123)
C5 isoprenoid biosynthesis, non-mevalonate pathway (M00096)
Assimilatory sulfate reduction, sulfate => H2S (M00176)
Cytochrome bc1 complex respiratory unit (M00151)
Cytochrome c oxidase, prokaryotes (M00155)
UDP-Glc biosynthesis, Glc => UDP-Glc (M00549)
Betaine biosynthesis, choline => betaine (M00555)
Glycine cleavage system (M00621)
Galactose degradation, Leloir pathway, galactose => alpha-D-glucose-1P (M00632)
Cytochrome aa3-600 menaquinol oxidase (M00416)
Assimilatory nitrate reduction, nitrate => ammonia (M00531)
UDP-Gal biosynthesis, Gal => UDP-Gal (M00554)
Isoleucine biosynthesis, threonine => 2-oxobutanoate => isoleucine (M00570)
Pimeloyl-ACP biosynthesis, BioC-BioH pathway, malonyl-ACP => pimeloyl-ACP (M00572)
Catechol meta-cleavage, catechol => acetyl-CoA / 4-methylcatechol => propanoyl-CoA (M00569)
F-type ATPase, prokaryotes and chloroplasts (M00157)
Phosphate acetyltransferase-acetate kinase pathway, acetyl-CoA => acetate (M00579)
Pentose phosphate pathway, archaea, fructose-6P => ribose-5P (M00580)
Leucine biosynthesis, 2-oxoisovalerate => 2-oxoisocaproate (M00432)
Fatty acid biosynthesis, initiation (M00082)
Fatty acid biosynthesis, elongation (M00083)
CAM (Crassulacean acid metabolism), dark (M00168)
Pyruvate oxidation, pyruvate => acetyl-CoA (M00307)
Cysteine biosynthesis, methionine => cysteine (M00609)
beta-Oxidation (M00087)
Phosphatidylcholine (PC) biosynthesis, PE => PC (M00091)
Phosphatidylethanolamine (PE) biosynthesis, PA => PS => PE (M00093)
Arginine biosynthesis, ornithine => arginine (M00844)
Siroheme biosynthesis, glutamyl-tRNA => siroheme (M00846)
Glycogen biosynthesis, glucose-1P => glycogen/starch (M00854)
Lipoic acid biosynthesis, animals and bacteria, octanoyl-ACP => dihydrolipoyl-H => dihydrolipoyl-E2 (M00883)
Molybdenum cofactor biosynthesis, GTP => molybdenum cofactor (M00880)
Proline degradation, proline => glutamate (M00970)
Proline metabolism (M00972)
Heme biosynthesis, bacteria, glutamyl-tRNA => coproporphyrin III => heme (M00926)
UDP-GlcNAc biosynthesis, prokaryotes, Fru-6P => UDP-GlcNAc (M00909)
Pyridoxal phosphate biosynthesis, R5P + glyceraldehyde-3P + glutamine => pyridoxal-P (M00916)
Thiamine salvage pathway, HMP/HET => TMP (M00899)
UDP-MurNAc biosynthesis, Fru-6P => UDP-MurNAc (M00995)
PreQ1 biosynthesis, GTP => 7-Aminomethyl-7-deazaguanine (M00988)
UDP-ManNAcA biosynthesis, UDP-GlcNAc => UDP-ManNAcA (M01014)
GDP-Man biosynthesis, Fru-6P => GDP-Man (M01000)
